Model Exported from COBRA Toolbox (hongzhonglu/yeast_GEM_multi_omics_analysis): Biosynthesis of unsaturated fatty acids
Organism: Saccharomyces cerevisiae S288C
14 reactions and 6 genes.

reaction | equation | compartment | EC | gene rule | PMID
r_0849: peroxisomal acyl-CoA thioesterase | H2O + stearoyl-CoA => CoA + H+ + stearate | cytoplasm | - | TES1 | -
r_2151: enoyl-ACP reductase (butanoyl-ACP) | H+ + NADPH + trans-but-2-enoyl-ACP => NADP(+) + butanoyl-ACP | cytoplasm | - | ETR1 | -
r_2152: enoyl-ACP reductase (hexanoyl-ACP) | H+ + NADPH + trans-hex-2-enoyl-ACP => NADP(+) + hexanoyl-ACP | cytoplasm | - | ETR1 | -
r_2153: enoyl-ACP reductase (octanoyl-ACP) | H+ + NADPH + trans-oct-2-enoyl-ACP => NADP(+) + octanoyl-ACP | cytoplasm | - | ETR1 | -
r_2154: elongase I (3-oxotetradecanoyl-CoA) | lauroyl-CoA + malonyl-CoA + H+ => CO2 + CoA + 3-oxotetradecanoyl-CoA | cytoplasm | - | ELO1 | -
r_2155: elongase I (3-oxopalmitoyl-CoA) | malonyl-CoA + H+ + myristoyl-CoA => CO2 + CoA + 3-oxopalmitoyl-CoA | cytoplasm | - | ELO1 | -
r_2156: elongase II (3-oxooctadecanoyl-CoA) | malonyl-CoA + H+ + palmitoyl-CoA => CO2 + CoA + 3-oxooctadecanoyl-CoA | cytoplasm | - | ELO2 | -
r_2157: elongase II or III (3-oxoicosanoyl-CoA) | malonyl-CoA + H+ + stearoyl-CoA => CO2 + CoA + 3-oxoicosanoyl-CoA | cytoplasm | - | ELO2 or ELO3 | -
r_2158: elongase II or III (3-oxodocosanoyl-CoA) | malonyl-CoA + H+ + icosanoyl-CoA => CO2 + CoA + 3-oxodocosanoyl-CoA | cytoplasm | - | ELO2 or ELO3 | -
r_2159: elongase II or III (3-oxotetracosanoyl-CoA) | malonyl-CoA + H+ + docosanoyl-CoA => CO2 + CoA + 3-oxotetracosanoyl-CoA | cytoplasm | - | ELO2 or ELO3 | -
r_2160: elongase III (3-oxohexacosanoyl-CoA) | malonyl-CoA + H+ + tetracosanoyl-CoA => CO2 + CoA + 3-oxohexacosanoyl-CoA | cytoplasm | - | ELO3 | -
r_2182: palmitoyl-CoA desaturase (n-C16:0CoA -> n-C16:1CoA), ER membrane | H+ + palmitoyl-CoA + oxygen + NADH => 2 H2O + palmitoleoyl-CoA(4-) + NAD | cytoplasm | - | OLE1 | -
r_2183: stearoyl-CoA desaturase (n-C18:0CoA -> n-C18:1CoA), ER membrane | H+ + stearoyl-CoA + oxygen + NADH => 2 H2O + NAD + oleoyl-CoA | cytoplasm | - | OLE1 | -
r_4583: palmitoyl-CoA hydrolase | H2O + trans-2,cis-9-octadecadienoyl-CoA => CoA + H+ + (9Z,12Z)-octadecadienoate | cytoplasm | - | - | -

Genes: TES1, ETR1, ELO1, ELO2, ELO3, OLE1